One subsystem of 1196184.3 (emmamglass/PATHGENN), a genome-scale metabolic model of Listeria monocytogenes serotype 1/2a str. 08-6997: 4 reactions and 7 genes.
The model file names no subsystems; reactions are grouped by the subsystem or pathway that their identifiers have in BiGG, VMH, KEGG or MetaCyc, so a group may be only a fragment of its pathway.
The model names genes by KEGG entries, such as lmo:lmo0039. These are probably homologs, not this organism's own genes.

1. ATP:carbamate phosphotransferase, EC 2.7.2.2
   Carbamate + ATP <=> Carbamoylphosphate + ADP  (cytosol)
   Genes: lmo:lmo0039 or haxi:HAALTHF_04080n or lmo:lmo1836 or lmo:lmo1835

2. ethylnitronate:oxygen 2-oxidoreductase (nitrite-forming), EC 1.13.12.16
   Ethylnitronate + O2 + H+ + FMNH2 <=> H2O + FMN + Acetaldehyde + Nitrite  (cytosol)
   Genes: amic:Ami3637_09295

3. ammonium-hydroxide:NADP+ oxidoreductase, EC 1.7.1.4
   Nitrite + 3 NADH + 4 H+ => NH4OH + H2O + 3 NAD  (cytosol)
   Genes: tma:TM0754

4. reduced ferredoxin:dinitrogen oxidoreductase (ATP-hydrolysing), EC 1.18.6.1
   N2 + 16 H2O + 16 ATP + 8 Reducedferredoxin <=> H2 + 16 ADP + 16 Phosphate + 2 NH3 + 6 H+ + 8 Oxidizedferredoxin  (cytosol)
   Genes: cad:Curi_c03680

Subsystem: Nitrogen metabolism